Cardiolipin Biosynthesis CL(18:1(9Z)/18:1(11Z)/20:4(5Z,8Z,11Z,14Z)/18:1(11Z)) (SMP0079202, PW080218)

Organism: Bos taurus
Category: Metabolic

Description
Cardiolipin (CL) is an important component of the inner mitochondrial membrane where it constitutes about 20% of the total lipid composition. It is essential for the optimal function of numerous enzymes that are involved in mitochondrial energy metabolism. (Wikipedia) Cardiolipin biosynthesis occurs mainly in the mitochondria, but there also exists an alternative synthesis route for CDP-diacylglycerol that takes place in the endoplasmic reticulum. This second route may supplement this pathway. All membrane-localized enzymes are coloured dark green in the image. First, dihydroxyacetone phosphate (or glycerone phosphate) from glycolysis is used by the cytosolic enzyme glycerol-3-phosphate dehydrogenase [NAD(+)] to synthesize sn-glycerol 3-phosphate. Second, the mitochondrial outer membrane enzyme glycerol-3-phosphate acyltransferase esterifies an acyl-group to the sn-1 position of sn-glycerol 3-phosphate to form 1-acyl-sn-glycerol 3-phosphate (lysophosphatidic acid or LPA). Third, the enzyme 1-acyl-sn-glycerol-3-phosphate acyltransferase converts LPA into phosphatidic acid (PA or 1,2-diacyl-sn-glycerol 3-phosphate) by esterifying an acyl-group to the sn-2 position of the glycerol backbone. PA is then transferred to the inner mitochondrial membrane to continue cardiolipin synthesis. Fourth, magnesium-dependent phosphatidate cytidylyltransferase catalyzes the conversion of PA into CDP-diacylglycerol. Fifth, CDP-diacylglycerol--glycerol-3-phosphate 3-phosphatidyltransferase synthesizes phosphatidylglycerophosphate (PGP). Sixth, phosphatidylglycerophosphatase and protein-tyrosine phosphatase dephosphorylates PGP to form phosphatidylglycerol (PG). Last, cardiolipin synthase catalyzes the synthesis of cardiolipin by transferring a phosphatidyl group from a second CDP-diacylglycerol to PG. It requires a divalent metal cation cofactor.

Steps
1. NADH + Dihydroxyacetone phosphate + Hydrogen Ion => NAD + Glycerol 3-phosphate; catalysed by Glycerol-3-phosphate dehydrogenase [NAD(+)], cytoplasmic (GPD1)
2. Oleoyl-CoA + Glycerol 3-phosphate => Coenzyme A + LPA(18:1(9Z)/0:0); catalysed by Dihydroxyacetone phosphate acyltransferase (GNPAT)
3. LPA(18:1(9Z)/0:0) + cis-Vaccenoyl-CoA => Coenzyme A + PA(18:1(9Z)/18:1(11Z)); catalysed by 1-acyl-sn-glycerol-3-phosphate acyltransferase delta (AGPAT4)
4. Transport: PA(18:1(9Z)/18:1(11Z)) [Mitochondrial Outer Membrane] => PA(18:1(9Z)/18:1(11Z)) [Mitochondrial Inner Membrane]
5. Cytidine triphosphate + PA(18:1(9Z)/18:1(11Z)) => CDP-DG(18:1(9Z)/18:1(11Z)) + Pyrophosphate; catalysed by Phosphatidate cytidylyltransferase 2 (CDS2); EC 2.7.7.41
6. CDP-DG(18:1(9Z)/18:1(11Z)) + Glycerol 3-phosphate => Cytidine monophosphate + PGP(18:1(9Z)/18:1(11Z)); catalysed by CDP-diacylglycerol--glycerol-3-phosphate 3-phosphatidyltransferase, mitochondrial (PGS1); EC 2.7.8.5
7. Water + PGP(18:1(9Z)/18:1(11Z)) => PG(18:1(9Z)/18:1(11Z)) + Phosphate; catalysed by Protein tyrosine phosphatase, mitochondrial 1 (PTPMT1)
8. CDP-DG(20:4(5Z,8Z,11Z,14Z)/18:1(11Z)) + PG(18:1(9Z)/18:1(11Z)) => Cytidine monophosphate + CL(18:1(9Z)/18:1(11Z)/20:4(5Z,8Z,11Z,14Z)/18:1(11Z)); catalysed by CRLS1 protein (CRLS1)

Linked pathways
Glycolysis via Dihydroxyacetone phosphate

Proteins
Glycerol-3-phosphate dehydrogenase [NAD(+)], cytoplasmic (GPD1, Q5EA88); Phosphatidate cytidylyltransferase 2 (CDS2, A0JNC1); Dihydroxyacetone phosphate acyltransferase (GNPAT, A4IF87); CDP-diacylglycerol--glycerol-3-phosphate 3-phosphatidyltransferase, mitochondrial (PGS1, Q2KJ28); CRLS1 protein (CRLS1, A5PJS7); Protein tyrosine phosphatase, mitochondrial 1 (PTPMT1, Q2NKZ7); 1-acyl-sn-glycerol-3-phosphate acyltransferase delta (AGPAT4, Q5E9R2)

Metabolites
CDP-DG(18:1(9Z)/18:1(11Z)); CDP-DG(20:4(5Z,8Z,11Z,14Z)/18:1(11Z)); CL(18:1(9Z)/18:1(11Z)/20:4(5Z,8Z,11Z,14Z)/18:1(11Z)); Coenzyme A; Cytidine monophosphate; Cytidine triphosphate; Dihydroxyacetone phosphate; Glycerol 3-phosphate; Hydrogen Ion; LPA(18:1(9Z)/0:0); NAD; NADH; Oleoyl-CoA; PA(18:1(9Z)/18:1(11Z)); PG(18:1(9Z)/18:1(11Z)); PGP(18:1(9Z)/18:1(11Z)); Phosphate; Pyrophosphate; Water; cis-Vaccenoyl-CoA